Pentose and glucuronate interconversions in Mycoplasma pneumoniae (strain ATCC 29342 / M129)
Subsystem of Path2Models BMID000000140625, a genome-scale metabolic model of Mycoplasma pneumoniae (strain ATCC 29342 / M129). It holds 7 reactions and 11 genes.
The model assigns no subsystems; reactions are grouped by the KEGG pathway of their KEGG reaction, so a group may be only a fragment of its pathway. Arrows are two-way because the pipeline did not curate directions.

1. D-Ribulose-5-phosphate 3-epimerase (MNXR4653_i), EC 5.1.3.1
   D-xylulose 5-phosphate(2-) ⇌ D-ribulose 5-phosphate(2-)  (intracellular)
   Genes: MPN251 or MetaCyc_GJ6Z_258_MONOMER

2. UTP:alpha-D-glucose-1-phosphate uridylyltransferase (MNXR37123_i), EC 2.7.7.9
   H(+) + diphosphate(3-) + UDP-D-glucose(2-) ⇌ H(+) + UTP (3-) + alpha-D-glucose 1-phosphate(2-)  (intracellular)
   Genes: MPN667 or MetaCyc_GJ6Z_713_MONOMER

3. L-ribulose-5-phosphate 4-epimerase (MNXR4588_i), EC 5.1.3.4
   D-xylulose 5-phosphate(2-) ⇌ L-ribulose 5-phosphate(2-)  (intracellular)
   Genes: MPN498 or MetaCyc_GJ6Z_539_MONOMER

4. L-ribulose-5-phosphate 3-epimerase (MNXR5347_i), EC 5.-.-.-, 5.1.3.1, 5.1.3.22
   L-xylulose 5-phosphate(2-) ⇌ L-ribulose 5-phosphate(2-)  (intracellular)
   Genes: MPN492 or MetaCyc_GJ6Z_533_MONOMER

5. 3-dehydro-L-gulonate-6-phosphate carboxy-lyase (MNXR3177_i), EC 4.1.1.85
   H(+) + 3-dehydro-L-gulonate 6-phosphate ⇌ L-xylulose 5-phosphate(2-) + CO(2)  (intracellular)
   Genes: MPN493 or MetaCyc_GJ6Z_534_MONOMER

6. 3-Dehydro-L-gulonate:NAD+ 2-oxidoreductase (MNXR1722_i), EC 1.1.1.130
   H(+) + NADH(2-) + 2,3-diketogulonate ⇌ 3-dehydro-L-gulonate + NAD(+)  (intracellular)

7. ATP:3-dehydro-L-gulonate 6-phosphotransferase (MNXR165_i), EC 2.7.1.53
   H(+) + 3-dehydro-L-gulonate 6-phosphate + ADP ⇌ ATP + 3-dehydro-L-gulonate  (intracellular)
   Genes: MetaCyc_GJ6Z_52_MONOMER